Fatty acid synthesis in Escherichia coli BCE030 MS 09 (part 2 of 2)
Subsystem of AGORA2 Escherichia coli BCE030 MS 09, a genome-scale metabolic model of Escherichia coli BCE030 MS 09, version 2.01. It holds 133 reactions and 14 genes.

65. 4-methyl-hexanoyl-ACPmalonyl-[acyl-carrier-protein] C-acyltransferase (decarboxylating) (3OAS4M6), EC 2.3.1.41
   4-methyl-hexanoyl-ACP + proton + Malonyl-[acyl-carrier protein] -> 6-methyl-3-oxo-octanoyl-ACP + acyl carrier protein + Carbon dioxide  (cytosol)
   Genes: ECBCE030MS09_RS18475 and ECBCE030MS09_RS18455
   MetaNetX MNXR47555

66. 6-methyl-3-oxo-octanoyl-ACPNADP+ oxidoreductase (3OAR6M8), EC 1.1.1.100
   6-methyl-3-oxo-octanoyl-ACP + proton + Nicotinamide adenine dinucleotide phosphate - reduced <-> 6-methyl-3-hydroxy-octanoyl-ACP + Nicotinamide adenine dinucleotide phosphate  (cytosol)
   Genes: ECBCE030MS09_RS02885 or ECBCE030MS09_RS18465 or ECBCE030MS09_RS01775
   MetaNetX MNXR27638

67. 6-methyl-3-hydroxy-octanoyl-ACP hydro-lyase (3HAD6M8), EC 4.2.1.59
   6-methyl-3-hydroxy-octanoyl-ACP -> 6-methyl-trans-oct-2-enoyl-ACP + Water  (cytosol)
   MetaNetX MNXR27639

68. 6-methyl-trans-oct-2-enoyl-ACPNAD+ oxidoreductase (A-specific) (EAR6M8x), EC 1.3.1.9
   6-methyl-trans-oct-2-enoyl-ACP + proton + Nicotinamide adenine dinucleotide - reduced -> 6-methyl-octanoyl-ACP + Nicotinamide adenine dinucleotide  (cytosol)
   Genes: ECBCE030MS09_RS17360
   MetaNetX MNXR27708

69. 6-methyl-octanoyl-ACPmalonyl-[acyl-carrier-protein] C-acyltransferase (decarboxylating) (3OAS6M8), EC 2.3.1.41
   6-methyl-octanoyl-ACP + proton + Malonyl-[acyl-carrier protein] -> 8-methyl-3-oxo-decanoyl-ACP + acyl carrier protein + Carbon dioxide  (cytosol)
   Genes: ECBCE030MS09_RS18475 and ECBCE030MS09_RS18455
   MetaNetX MNXR47556

70. 8-methyl-3-oxo-decanoyl-ACPNADP+ oxidoreductase (3OAR8M10), EC 1.1.1.100
   8-methyl-3-oxo-decanoyl-ACP + proton + Nicotinamide adenine dinucleotide phosphate - reduced <-> 8-methyl-3-hydroxy-decanoyl-ACP + Nicotinamide adenine dinucleotide phosphate  (cytosol)
   Genes: ECBCE030MS09_RS01775 or ECBCE030MS09_RS02885 or ECBCE030MS09_RS18465
   MetaNetX MNXR27642

71. 8-methyl-3-hydroxy-decanoyl-ACP hydro-lyase (3HAD8M10), EC 4.2.1.59
   8-methyl-3-hydroxy-decanoyl-ACP -> 8-methyl-trans-dec-2-enoyl-ACP + Water  (cytosol)
   MetaNetX MNXR27643

72. 8-methyl-trans-dec-2-enoyl-ACPNAD+ oxidoreductase (A-specific) (EAR8M10x), EC 1.3.1.9
   8-methyl-trans-dec-2-enoyl-ACP + proton + Nicotinamide adenine dinucleotide - reduced -> 8-methyl-decanoyl-ACP + Nicotinamide adenine dinucleotide  (cytosol)
   Genes: ECBCE030MS09_RS17360
   MetaNetX MNXR27709

73. 8-methyl-decanoyl-ACPmalonyl-[acyl-carrier-protein] C-acyltransferase (decarboxylating) (3OAS8M10), EC 2.3.1.41
   8-methyl-decanoyl-ACP + proton + Malonyl-[acyl-carrier protein] -> 10-methyl-3-oxo-dodecanoyl-ACP + acyl carrier protein + Carbon dioxide  (cytosol)
   Genes: ECBCE030MS09_RS18455 and ECBCE030MS09_RS18475
   MetaNetX MNXR47557

74. 10-methyl-3-oxo-dodecanoyl-ACPNADP+ oxidoreductase (3OAR10M12), EC 1.1.1.100
   10-methyl-3-oxo-dodecanoyl-ACP + proton + Nicotinamide adenine dinucleotide phosphate - reduced <-> 10-methyl-3-hydroxy-dodecanoyl-ACP + Nicotinamide adenine dinucleotide phosphate  (cytosol)
   Genes: ECBCE030MS09_RS01775 or ECBCE030MS09_RS02885 or ECBCE030MS09_RS18465
   MetaNetX MNXR27646

75. 10-methyl-3-hydroxy-dodecanoyl-ACP hydro-lyase (3HAD10M12), EC 4.2.1.59
   10-methyl-3-hydroxy-dodecanoyl-ACP -> 10-methyl-trans-dodec-2-enoyl-ACP + Water  (cytosol)
   MetaNetX MNXR27647

76. 10-methyl-trans-dodec-2-enoyl-ACPNAD+ oxidoreductase (A-specific) (EAR10M12x), EC 1.3.1.9
   10-methyl-trans-dodec-2-enoyl-ACP + proton + Nicotinamide adenine dinucleotide - reduced -> 10-methyl-dodecanoyl-ACP + Nicotinamide adenine dinucleotide  (cytosol)
   Genes: ECBCE030MS09_RS17360
   MetaNetX MNXR27710

77. 4-methyl-pentanoyl-ACPmalonyl-[acyl-carrier-protein] C-acyltransferase (decarboxylating) (3OAS4M5), EC 2.3.1.41
   4-methyl-pentanoyl-ACP + proton + Malonyl-[acyl-carrier protein] -> 6-methyl-3-oxo-heptanoyl-ACP + acyl carrier protein + Carbon dioxide  (cytosol)
   Genes: ECBCE030MS09_RS18455 and ECBCE030MS09_RS18475
   MetaNetX MNXR47569

78. 6-methyl-3-oxo-heptanoyl-ACPNADP+ oxidoreductase (3OAR6M7), EC 1.1.1.100
   6-methyl-3-oxo-heptanoyl-ACP + proton + Nicotinamide adenine dinucleotide phosphate - reduced <-> 6-methyl-3-hydroxy-heptanoyl-ACP + Nicotinamide adenine dinucleotide phosphate  (cytosol)
   Genes: ECBCE030MS09_RS18465 or ECBCE030MS09_RS02885 or ECBCE030MS09_RS01775
   MetaNetX MNXR27688

79. 3-oxoacyl-[acyl-carrier-protein] synthase (n-C6:0) (3OAS60), EC 2.3.1.41
   Butyryl-ACP (n-C4:0ACP) + proton + Malonyl-[acyl-carrier protein] -> 3-Oxohexanoyl-[acyl-carrier protein] + acyl carrier protein + Carbon dioxide  (cytosol)
   Genes: (ECBCE030MS09_RS18475 and ECBCE030MS09_RS18455) or ECBCE030MS09_RS12505
   MetaNetX MNXR81385

80. 3-oxoacyl-[acyl-carrier-protein] reductase (n-C6:0) (3OAR60), EC 1.1.1.100
   3-Oxohexanoyl-[acyl-carrier protein] + proton + Nicotinamide adenine dinucleotide phosphate - reduced <-> (R)-3-Hydroxyhexanoyl-[acyl-carrier protein] + Nicotinamide adenine dinucleotide phosphate  (cytosol)
   Genes: ECBCE030MS09_RS01775 or ECBCE030MS09_RS02885 or ECBCE030MS09_RS18465
   MetaNetX MNXR68190

81. 3-hydroxyacyl-[acyl-carrier-protein] dehydratase (n-C6:0) (3HAD60), EC 4.2.1.59
   (R)-3-Hydroxyhexanoyl-[acyl-carrier protein] -> Water + trans-Hex-2-enoyl-[acyl-carrier protein]  (cytosol)
   MetaNetX MNXR68177

82. enoyl-[acyl-carrier-protein] reductase (NADH) (n-C6:0) (EAR60x), EC 1.3.1.9
   proton + Nicotinamide adenine dinucleotide - reduced + trans-Hex-2-enoyl-[acyl-carrier protein] -> Hexanoyl-ACP (n-C6:0ACP) + Nicotinamide adenine dinucleotide  (cytosol)
   Genes: ECBCE030MS09_RS17360
   MetaNetX MNXR68780

83. 3-oxoacyl-[acyl-carrier-protein] synthase (n-C8:0) (3OAS80), EC 2.3.1.41
   proton + Hexanoyl-ACP (n-C6:0ACP) + Malonyl-[acyl-carrier protein] -> 3-Oxooctanoyl-[acyl-carrier protein] + acyl carrier protein + Carbon dioxide  (cytosol)
   Genes: (ECBCE030MS09_RS18475 and ECBCE030MS09_RS18455) or ECBCE030MS09_RS12505
   MetaNetX MNXR81386

84. 3-oxoacyl-[acyl-carrier-protein] reductase (n-C8:0) (3OAR80), EC 1.1.1.100
   3-Oxooctanoyl-[acyl-carrier protein] + proton + Nicotinamide adenine dinucleotide phosphate - reduced <-> (R)-3-Hydroxyoctanoyl-[acyl-carrier protein] + Nicotinamide adenine dinucleotide phosphate  (cytosol)
   Genes: ECBCE030MS09_RS01775 or ECBCE030MS09_RS02885 or ECBCE030MS09_RS18465
   MetaNetX MNXR68191

85. 3-hydroxyacyl-[acyl-carrier-protein] dehydratase (n-C8:0) (3HAD80), EC 4.2.1.59
   (R)-3-Hydroxyoctanoyl-[acyl-carrier protein] -> Water + trans-Oct-2-enoyl-[acyl-carrier protein]  (cytosol)
   MetaNetX MNXR68178

86. enoyl-[acyl-carrier-protein] reductase (NADH) (n-C8:0) (EAR80x), EC 1.3.1.9
   proton + Nicotinamide adenine dinucleotide - reduced + trans-Oct-2-enoyl-[acyl-carrier protein] -> Nicotinamide adenine dinucleotide + Octanoyl-ACP (n-C8:0ACP)  (cytosol)
   Genes: ECBCE030MS09_RS17360
   MetaNetX MNXR68782

87. 6-methyl-heptanoyl-ACPmalonyl-[acyl-carrier-protein] C-acyltransferase (decarboxylating) (3OAS6M7), EC 2.3.1.41
   6-methyl-heptanoyl-ACP + proton + Malonyl-[acyl-carrier protein] -> 8-methyl-3-oxo-nonanoyl-ACP + acyl carrier protein + Carbon dioxide  (cytosol)
   Genes: ECBCE030MS09_RS18455 and ECBCE030MS09_RS18475
   MetaNetX MNXR47570

88. 8-methyl-3-oxo-nonanoyl-ACPNADP+ oxidoreductase (3OAR8M9), EC 1.1.1.100
   8-methyl-3-oxo-nonanoyl-ACP + proton + Nicotinamide adenine dinucleotide phosphate - reduced <-> 8-methyl-3-hydroxy-nonanoyl-ACP + Nicotinamide adenine dinucleotide phosphate  (cytosol)
   Genes: ECBCE030MS09_RS18465 or ECBCE030MS09_RS02885 or ECBCE030MS09_RS01775
   MetaNetX MNXR27692

89. 8-methyl-nonanoyl-ACPmalonyl-[acyl-carrier-protein] C-acyltransferase (decarboxylating) (3OAS8M9), EC 2.3.1.41
   8-methyl-nonanoyl-ACP + proton + Malonyl-[acyl-carrier protein] -> 10-methyl-3-oxo-undecanoyl-ACP + acyl carrier protein + Carbon dioxide  (cytosol)
   Genes: ECBCE030MS09_RS18455 and ECBCE030MS09_RS18475
   MetaNetX MNXR47571

90. 10-methyl-3-oxo-undecanoyl-ACPNADP+ oxidoreductase (3OAR10M11), EC 1.1.1.100
   10-methyl-3-oxo-undecanoyl-ACP + proton + Nicotinamide adenine dinucleotide phosphate - reduced <-> 10-methyl-3-hydroxy-undecanoyl-ACP + Nicotinamide adenine dinucleotide phosphate  (cytosol)
   Genes: ECBCE030MS09_RS02885 or ECBCE030MS09_RS18465 or ECBCE030MS09_RS01775
   MetaNetX MNXR27696

91. beta-ketoacyl-ACP synthase (KAS14), EC 2.3.1.41
   Acetyl-ACP + proton + Malonyl-[acyl-carrier protein] -> acyl carrier protein + Acetoacetyl-ACP + Carbon dioxide  (cytosol)
   Genes: (ECBCE030MS09_RS18455 and ECBCE030MS09_RS18475) or ECBCE030MS09_RS12505
   MetaNetX MNXR83172

92. 3-oxoacyl-[acyl-carrier-protein] reductase (n-C4:0) (3OAR40), EC 1.1.1.100
   Acetoacetyl-ACP + proton + Nicotinamide adenine dinucleotide phosphate - reduced <-> (3R)-3-Hydroxyacyl-[acyl-carrier protein] + Nicotinamide adenine dinucleotide phosphate  (cytosol)
   Genes: ECBCE030MS09_RS02885 or ECBCE030MS09_RS18465 or ECBCE030MS09_RS01775
   MetaNetX MNXR74285

93. 3-hydroxyacyl-[acyl-carrier-protein] dehydratase (n-C4:0) (3HAD40), EC 4.2.1.59
   (3R)-3-Hydroxyacyl-[acyl-carrier protein] -> But-2-enoyl-[acyl-carrier protein] + Water  (cytosol)
   MetaNetX MNXR71008

94. enoyl-[acyl-carrier-protein] reductase (NADH) (n-C4:0) (EAR40x), EC 1.3.1.9
   But-2-enoyl-[acyl-carrier protein] + proton + Nicotinamide adenine dinucleotide - reduced -> Butyryl-ACP (n-C4:0ACP) + Nicotinamide adenine dinucleotide  (cytosol)
   Genes: ECBCE030MS09_RS17360

95. 12-methyl-trans-tridec-2-enoyl-ACPNAD+ oxidoreductase (A-specific) (EAR12M13x), EC 1.3.1.9
   12-methyl-trans-tridec-2-enoyl-ACP + proton + Nicotinamide adenine dinucleotide - reduced -> 12-methyl-tridecanoyl-ACP + Nicotinamide adenine dinucleotide  (cytosol)
   Genes: ECBCE030MS09_RS17360
   MetaNetX MNXR27723

96. 14-methyl-trans-pentadec-2-enoyl-ACPNAD+ oxidoreductase (A-specific) (EAR14M15x), EC 1.3.1.9
   14-methyl-trans-pentadec-2-enoyl-ACP + proton + Nicotinamide adenine dinucleotide - reduced -> 14-methyl-pentadecanoyl-ACP + Nicotinamide adenine dinucleotide  (cytosol)
   Genes: ECBCE030MS09_RS17360
   MetaNetX MNXR27724

97. 4-methyl-trans-pent-2-enoyl-ACPNAD+ oxidoreductase (A-specific) (EAR4M5x), EC 1.3.1.9
   4-methyl-trans-pent-2-enoyl-ACP + proton + Nicotinamide adenine dinucleotide - reduced -> 4-methyl-pentanoyl-ACP + Nicotinamide adenine dinucleotide  (cytosol)
   Genes: ECBCE030MS09_RS17360
   MetaNetX MNXR27719

98. 6-methyl-trans-hept-2-enoyl-ACPNAD+ oxidoreductase (A-specific) (EAR6M7x), EC 1.3.1.9
   6-methyl-trans-hept-2-enoyl-ACP + proton + Nicotinamide adenine dinucleotide - reduced -> 6-methyl-heptanoyl-ACP + Nicotinamide adenine dinucleotide  (cytosol)
   Genes: ECBCE030MS09_RS17360
   MetaNetX MNXR27720

99. 8-methyl-trans-non-2-enoyl-ACPNAD+ oxidoreductase (A-specific) (EAR8M9x), EC 1.3.1.9
   8-methyl-trans-non-2-enoyl-ACP + proton + Nicotinamide adenine dinucleotide - reduced -> 8-methyl-nonanoyl-ACP + Nicotinamide adenine dinucleotide  (cytosol)
   Genes: ECBCE030MS09_RS17360
   MetaNetX MNXR27721

100. 3-hydroxyacyl-CoA dehydratase (3-hydroxyisobutyryl-CoA) (ECOAH12), EC 4.2.1.17
   2-Methylprop-2-enoyl-CoA + Water -> (S)-3-Hydroxyisobutyryl-CoA  (cytosol)
   Genes: ECBCE030MS09_RS04610 or ECBCE030MS09_RS12425
   MetaNetX MNXR32870

101. 3-hydroxyacyl-CoA ((R)-3-hydroxybutanoyl-CoA) (ECOAH1R), EC 4.2.1.55
   (R)-3-hydroxybutanoyl-CoA(4-) <-> crotonoyl-CoA(4-) + Water  (cytosol)
   Genes: ECBCE030MS09_RS02895
   MetaNetX MNXR154

102. 3-hydroxyacyl-CoA dehydratase (3-hydroxybutanoyl-CoA) (ECOAH1), EC 4.2.1.17
   (S)-3-hydroxybutanoyl-CoA(4-) <-> crotonoyl-CoA(4-) + Water  (cytosol)
   Genes: ECBCE030MS09_RS04610 or ECBCE030MS09_RS12425
   MetaNetX MNXR1863

103. 2-Methylprop-2-enoyl-CoA (2-Methylbut-2-enoyl-CoA) (ECOAH9), EC 4.2.1.17
   2-methylcrotonoyl-CoA(4-) + Water <-> (2S,3S)-3-hydroxy-2-methylbutanoyl-CoA(4-)  (cytosol)
   Genes: ECBCE030MS09_RS04610 or ECBCE030MS09_RS12425
   MetaNetX MNXR1873

104. 3-hydroxyacyl-CoA dehydrogenase (2-Methylacetoacetyl-CoA) (HACD9), EC 1.1.1.35
   (2S,3S)-3-hydroxy-2-methylbutanoyl-CoA(4-) + Nicotinamide adenine dinucleotide <-> 2-methylacetoacetyl-CoA(4-) + proton + Nicotinamide adenine dinucleotide - reduced  (cytosol)
   Genes: ((ECBCE030MS09_RS12425 or ECBCE030MS09_RS04610) and unknown gene) or (ECBCE030MS09_RS12425 or ECBCE030MS09_RS04610)
   MetaNetX MNXR2909

105. Fatty-Acid- Coenzyme A Ligase (Tetradecanoate) (FACOAL140i), EC 6.2.1.3
   ATP + Coenzyme A + tetradecanoate (n-C14:0) -> AMP + Diphosphate + Tetradecanoyl-CoA (n-C14:0CoA)  (cytosol)
   Genes: ECBCE030MS09_RS15130 or WP_032201086.1

106. C160 Fatty Acid Activation (FACOAL160i), EC 6.2.1.3
   ATP + Coenzyme A + Hexadecanoate (n-C16:0) -> AMP + Palmitoyl-CoA (n-C16:0CoA) + Diphosphate  (cytosol)
   Genes: ECBCE030MS09_RS15130 or WP_032201086.1

107. Fatty-Acid- Coenzyme A Ligase (Hexadecenoate) (FACOAL161)
   ATP + Coenzyme A + Hexadecenoate (n-C16:1) <-> AMP + Hexadecenoyl-CoA (n-C16:1CoA) + Diphosphate  (cytosol)
   Genes: ECBCE030MS09_RS15130 or WP_032201086.1
   MetaNetX MNXR99156

108. C180 Fatty Acid Activation (FACOAL180i), EC 6.2.1.3
   ATP + Coenzyme A + octadecanoate (n-C18:0) -> AMP + Diphosphate + Stearoyl-CoA (n-C18:0CoA)  (cytosol)
   Genes: ECBCE030MS09_RS15130 or WP_032201086.1

109. C181 Fatty Acid Activation (FACOAL181i), EC 6.2.1.3
   ATP + Coenzyme A + octadecenoate (n-C18:1) -> AMP + Octadecenoyl-CoA (n-C18:1CoA) + Diphosphate  (cytosol)
   Genes: WP_032201086.1 or ECBCE030MS09_RS15130

110. fatty-acid--CoA ligase (ANTEISO15) (FACOALAI15), EC 6.2.1.3
   ATP + Coenzyme A + Fatty acid (Anteiso-C15:0) <-> fa4coa,Anteiso-C15:0 CoA Anteisopentadecanoyl-CoA + AMP + Diphosphate  (cytosol)
   Genes: ECBCE030MS09_RS15130 or WP_032201086.1
   MetaNetX MNXR27602

111. fatty-acid--CoA ligase (ANTEISO17) (FACOALAI17), EC 6.2.1.3
   ATP + Coenzyme A + Fatty acid (Anteiso-C17:0) <-> fa12coa,Anteiso-C17:0 CoA Anteisoheptadecanoyl-CoA + AMP + Diphosphate  (cytosol)
   Genes: ECBCE030MS09_RS15130 or WP_032201086.1
   MetaNetX MNXR27605

112. fatty-acid--CoA ligase (ISO14) (FACOALI14), EC 6.2.1.3
   ATP + Coenzyme A + Fatty acid (Iso-C14:0) <-> AMP + fa1coa,Iso-C14:0 CoA Isotetradecanoyl-CoA + Diphosphate  (cytosol)
   Genes: WP_032201086.1 or ECBCE030MS09_RS15130
   MetaNetX MNXR27601

113. fatty-acid--CoA ligase (ISO15) (FACOALI15), EC 6.2.1.3
   ATP + Coenzyme A + Fatty acid (Iso-C15:0) <-> AMP + fa3coa,Iso-C15:0 CoA Isopentadecanoyl-CoA + Diphosphate  (cytosol)
   Genes: ECBCE030MS09_RS15130 or WP_032201086.1
   MetaNetX MNXR27603

114. fatty-acid--CoA ligase (ISO16) (FACOALI16), EC 6.2.1.3
   ATP + Coenzyme A + Fatty acid (iso-C16:0) <-> AMP + fa6coa,Iso-C16:0 CoA Isohexadecanoyl-CoA + Diphosphate  (cytosol)
   Genes: WP_032201086.1 or ECBCE030MS09_RS15130
   MetaNetX MNXR27604

115. fatty-acid--CoA ligase (ISO17) (FACOALI17), EC 6.2.1.3
   ATP + Coenzyme A + Fatty acid (Iso-C17:0) <-> AMP + fa11coa, Iso-C17:0 CoA Isoheptadecanoyl-CoA + Diphosphate  (cytosol)
   Genes: WP_032201086.1 or ECBCE030MS09_RS15130
   MetaNetX MNXR27606

116. 3-hydroxyacyl-CoA dehydrogenase (acetoacetyl-CoA) (HACD1), EC 1.1.1.35
   Acetoacetyl-CoA + proton + Nicotinamide adenine dinucleotide - reduced <-> (S)-3-hydroxybutanoyl-CoA(4-) + Nicotinamide adenine dinucleotide  (cytosol)
   Genes: (unknown gene and (ECBCE030MS09_RS12425 or ECBCE030MS09_RS04610)) or (ECBCE030MS09_RS12425 or ECBCE030MS09_RS04610)
   MetaNetX MNXR2899

117. 3-hydroxyacyl-CoA dehydrogenase (3-oxohexanoyl-CoA) (HACD2), EC 1.1.1.35
   3-Oxohexanoyl-CoA + proton + Nicotinamide adenine dinucleotide - reduced <-> (S)-3-Hydroxyhexanoyl-CoA + Nicotinamide adenine dinucleotide  (cytosol)
   Genes: (unknown gene and (ECBCE030MS09_RS12425 or ECBCE030MS09_RS04610)) or (ECBCE030MS09_RS04610 or ECBCE030MS09_RS12425)
   MetaNetX MNXR2901

118. 3-hydroxyacyl-CoA dehydrogenase (3-oxooctanoyl-CoA) (HACD3), EC 1.1.1.35
   3-Oxooctanoyl-CoA + proton + Nicotinamide adenine dinucleotide - reduced <-> (S)-3-Hydroxyoctanoyl-CoA + Nicotinamide adenine dinucleotide  (cytosol)
   Genes: (unknown gene and (ECBCE030MS09_RS12425 or ECBCE030MS09_RS04610)) or (ECBCE030MS09_RS04610 or ECBCE030MS09_RS12425)
   MetaNetX MNXR2902

119. 3-hydroxyacyl-CoA dehydratase (3-hydroxyoctanoyl-CoA) (ECOAH3), EC 4.2.1.17
   (S)-3-Hydroxyoctanoyl-CoA <-> Water + trans-Oct-2-enoyl-CoA  (cytosol)
   Genes: ECBCE030MS09_RS04610 or ECBCE030MS09_RS12425
   MetaNetX MNXR1867

120. 3-hydroxyacyl-CoA dehydrogenase (3-oxodecanoyl-CoA) (HACD4), EC 1.1.1.35
   3-Oxodecanoyl-CoA + proton + Nicotinamide adenine dinucleotide - reduced <-> (S)-3-Hydroxydecanoyl-CoA + Nicotinamide adenine dinucleotide  (cytosol)
   Genes: ((ECBCE030MS09_RS12425 or ECBCE030MS09_RS04610) and unknown gene) or (ECBCE030MS09_RS04610 or ECBCE030MS09_RS12425)
   MetaNetX MNXR2903

121. 3-hydroxyacyl-CoA dehydratase (3-hydroxydecanoyl-CoA) (ECOAH4), EC 4.2.1.17
   (S)-3-Hydroxydecanoyl-CoA <-> trans-Dec-2-enoyl-CoA + Water  (cytosol)
   Genes: ECBCE030MS09_RS04610 or ECBCE030MS09_RS12425
   MetaNetX MNXR1868

122. 3-hydroxyacyl-CoA dehydrogenase (3-oxododecanoyl-CoA) (HACD5), EC 1.1.1.35
   3-Oxododecanoyl-CoA + proton + Nicotinamide adenine dinucleotide - reduced <-> (S)-3-Hydroxydodecanoyl-CoA + Nicotinamide adenine dinucleotide  (cytosol)
   Genes: (unknown gene and (ECBCE030MS09_RS04610 or ECBCE030MS09_RS12425)) or (ECBCE030MS09_RS04610 or ECBCE030MS09_RS12425)
   MetaNetX MNXR2904

123. 3-hydroxyacyl-CoA dehydratase (3-hydroxydodecanoyl-CoA) (ECOAH5), EC 4.2.1.17
   (S)-3-Hydroxydodecanoyl-CoA <-> trans-Dodec-2-enoyl-CoA + Water  (cytosol)
   Genes: ECBCE030MS09_RS12425 or ECBCE030MS09_RS04610
   MetaNetX MNXR1869

124. 3-hydroxyacyl-CoA dehydrogenase (3-oxotetradecanoyl-CoA) (HACD6), EC 1.1.1.35
   3-Oxotetradecanoyl-CoA + proton + Nicotinamide adenine dinucleotide - reduced <-> (S)-3-Hydroxytetradecanoyl-CoA + Nicotinamide adenine dinucleotide  (cytosol)
   Genes: (unknown gene and (ECBCE030MS09_RS12425 or ECBCE030MS09_RS04610)) or (ECBCE030MS09_RS12425 or ECBCE030MS09_RS04610)
   MetaNetX MNXR2905

125. 3-hydroxyacyl-CoA dehydratase (3-hydroxytetradecanoyl-CoA) (ECOAH6), EC 4.2.1.17
   (S)-3-Hydroxytetradecanoyl-CoA <-> Water + trans-Tetradec-2-enoyl-CoA  (cytosol)
   Genes: ECBCE030MS09_RS04610 or ECBCE030MS09_RS12425
   MetaNetX MNXR1870

126. 3-hydroxyacyl-CoA dehydrogenase (3-oxohexadecanoyl-CoA) (HACD7), EC 1.1.1.35
   3-oxopalmitoyl-CoA(4-) + proton + Nicotinamide adenine dinucleotide - reduced <-> (S)-3-Hydroxyhexadecanoyl-CoA + Nicotinamide adenine dinucleotide  (cytosol)
   Genes: (unknown gene and (ECBCE030MS09_RS12425 or ECBCE030MS09_RS04610)) or (ECBCE030MS09_RS12425 or ECBCE030MS09_RS04610)
   MetaNetX MNXR2906

127. 3-hydroxyacyl-CoA dehydratase (3-hydroxyhexadecanoyl-CoA) (ECOAH7), EC 4.2.1.17
   (S)-3-Hydroxyhexadecanoyl-CoA <-> Water + trans-Hexadec-2-enoyl-CoA  (cytosol)
   Genes: ECBCE030MS09_RS12425 or ECBCE030MS09_RS04610
   MetaNetX MNXR1871

128. 3-hydroxyadipyl-CoA dehydrogenase (NADH) (HADPCOADH3), EC 1.1.1.35
   (3S)-3-Hydroxyadipyl-CoA + Nicotinamide adenine dinucleotide -> proton + Nicotinamide adenine dinucleotide - reduced + 3-Oxoadipyl-CoA  (cytosol)
   Genes: ((ECBCE030MS09_RS04610 or ECBCE030MS09_RS12425) and unknown gene) or (ECBCE030MS09_RS12425 or ECBCE030MS09_RS04610)
   MetaNetX MNXR60328

129. Palmitoyl Coenzyme A Hydrolase (RE0578C)
   docosanoylcoa + Water <-> Coenzyme A + Behenic acid + proton  (cytosol)
   Genes: ECBCE030MS09_RS22190 or ECBCE030MS09_RS13350
   MetaNetX MNXR103463

130. Palmitoyl Coenzyme A Hydrolase (RE0579C), EC 3.1.2.2
   Water + tetracosanoyl-CoA (n-C24:0CoA) <-> Coenzyme A + proton + lignocerate  (cytosol)
   Genes: ECBCE030MS09_RS13350 or ECBCE030MS09_RS22190

131. RE3237 (RE3237C)
   Water + nervonyl coenzyme A <-> Coenzyme A + proton + nervonate  (cytosol)
   Genes: ECBCE030MS09_RS13350 or ECBCE030MS09_RS22190
   MetaNetX MNXR103843

132. RE3238 (RE3238C)
   11-cis-eicosenoyl-CoA + Water <-> Eicosenoic acid + Coenzyme A + proton  (cytosol)
   Genes: ECBCE030MS09_RS13350 or ECBCE030MS09_RS22190
   MetaNetX MNXR103844

133. RE3239 (RE3239C)
   cis-13-docosenoyl-CoA + Water <-> Coenzyme A + docosenoic acid (C22:1) + proton  (cytosol)
   Genes: ECBCE030MS09_RS22190 or ECBCE030MS09_RS13350
   MetaNetX MNXR103845